Transport, Outer Membrane Porin in an organism or community that the file does not name
Subsystem of bin_26_metaspades (gzampieri/coco_paper), a genome-scale metabolic model of an organism or community that the file does not name. It holds 65 reactions and 2 genes.
The model file names no subsystems; reactions are grouped by the subsystem or pathway that their identifiers have in BiGG, VMH, KEGG or MetaCyc, so a group may be only a fragment of its pathway.

1. 3 hydroxyphenylacetic acid transport via diffusion extracellular to periplasm
   3 Hydroxyphenylacetic acid [extracellular space] <-> 3 Hydroxyphenylacetic acid [periplasm]
   Genes: bin_26_metaspades__4_110

2. O-Acetyl-L-serine transport via diffusion (extracellular to periplasm)
   O-Acetyl-L-serine [extracellular space] <-> O-Acetyl-L-serine [periplasm]

3. Acetate transport via diffusion (extracellular to periplasm)
   Acetate [extracellular space] <-> Acetate [periplasm]
   Genes: bin_26_metaspades__18_16

4. Adenine transport via diffusion (extracellular to periplasm)
   Adenine [extracellular space] <-> Adenine [periplasm]

5. L-alanine transport via diffusion (extracellular to periplasm)
   L-Alanine [extracellular space] <-> L-Alanine [periplasm]

6. GlcNAc-anhMurNAc transport via diffusion (extracellular to periplasm)
   N-Acetyl-D-glucosamine(anhydrous)N-Acetylmuramic acid [extracellular space] <-> N-Acetyl-D-glucosamine(anhydrous)N-Acetylmuramic acid [periplasm]

7. L-arginine transport via diffusion (extracellular to periplasm)
   L-Arginine [extracellular space] <-> L-Arginine [periplasm]

8. L-aspartate transport via diffusion (extracellular to periplasm)
   L-Aspartate [extracellular space] <-> L-Aspartate [periplasm]

9. Butyrate transport via diffusion (extracellular to periplasm)
   Butyrate (n-C4:0) [extracellular space] <-> Butyrate (n-C4:0) [periplasm]
   Genes: bin_26_metaspades__18_16

10. Calcium (Ca+2) transport via diffusion (extracellular to periplasm), EC 3.6.3.8
   Calcium [extracellular space] <-> Calcium [periplasm]
   Genes: bin_26_metaspades__18_16

11. Cadmium (Cd+2) transport via diffusion (extracellular to periplasm)
   Cadmium [extracellular space] <-> Cadmium [periplasm]
   Genes: bin_26_metaspades__18_16

12. Choline transport via diffusion (extracellular to periplasm)
   Choline [extracellular space] <-> Choline [periplasm]

13. Chloride (Cl-1) transport via diffusion (extracellular to periplasm)
   Chloride [extracellular space] <-> Chloride [periplasm]
   Genes: bin_26_metaspades__18_16

14. CO2 transport via diffusion (extracellular to periplasm)
   CO2 [extracellular space] <-> CO2 [periplasm]
   Genes: bin_26_metaspades__18_16

15. Cobalt (Co+2) transport via diffusion (extracellular to periplasm)
   Co2+ [extracellular space] <-> Co2+ [periplasm]
   Genes: bin_26_metaspades__18_16

16. Cytosine transport via diffusion (extracellular to periplasm)
   Cytosine [extracellular space] <-> Cytosine [periplasm]

17. Copper (Cu+2) transport via diffusion (extracellular to periplasm)
   Cu2+ [extracellular space] <-> Cu2+ [periplasm]
   Genes: bin_26_metaspades__18_16

18. Copper (Cu+1) transport via diffusion (extracellular to periplasm)
   Cu+ [extracellular space] <-> Cu+ [periplasm]
   Genes: bin_26_metaspades__18_16

19. D-arabinose transport via diffusion (extracellular to periplasm)
   D Arabinose [extracellular space] <-> D Arabinose [periplasm]
   Genes: bin_26_metaspades__4_110

20. Ethanol transport via diffusion (extracellular to periplasm)
   Ethanol [extracellular space] <-> Ethanol [periplasm]
   Genes: bin_26_metaspades__18_16

21. Iron (II) transport via diffusion (extracellular to periplasm)
   Fe2+ [extracellular space] <-> Fe2+ [periplasm]
   Genes: bin_26_metaspades__18_16

22. Iron (III) transport via diffusion (extracellular to periplasm)
   Fe3+ [extracellular space] <-> Fe3+ [periplasm]
   Genes: bin_26_metaspades__18_16

23. Formate transport via diffusion (extracellular to periplasm)
   Formate [extracellular space] <-> Formate [periplasm]
   Genes: bin_26_metaspades__18_16

24. Glycero-3-phosphoethanolamine transport via diffusion (extracellular to periplasm)
   Sn-Glycero-3-phosphoethanolamine [extracellular space] <-> Sn-Glycero-3-phosphoethanolamine [periplasm]

25. D-galactose transport via diffusion (extracellular to periplasm)
   D-Galactose [extracellular space] <-> D-Galactose [periplasm]

26. Glucose transport via diffusion (extracellular to periplasm)
   D-Glucose [extracellular space] <-> D-Glucose [periplasm]

27. D-glucuronat transport via diffusion (extracellular to periplasm)
   D-Glucuronate [extracellular space] <-> D-Glucuronate [periplasm]
   Genes: bin_26_metaspades__18_16

28. Glycerol transport via diffusion (extracellular to periplasm)
   Glycerol [extracellular space] <-> Glycerol [periplasm]
   Genes: bin_26_metaspades__18_16

29. Glycine transport via diffusion (extracellular to periplasm)
   Glycine [extracellular space] <-> Glycine [periplasm]

30. Glutathione transport via diffusion (extracellular to periplasm)
   Reduced glutathione [extracellular space] <-> Reduced glutathione [periplasm]

31. H2O transport via diffusion (extracellular to periplasm)
   H2O [extracellular space] <-> H2O [periplasm]
   Genes: bin_26_metaspades__18_16 (can also be spontaneous)

32. Hydrogen transport via diffusion (extracellular to periplasm)
   H2 [extracellular space] <-> H2 [periplasm]
   Genes: bin_26_metaspades__18_16

33. L-histidine transport via diffusion (extracellular to periplasm)
   L-Histidine [extracellular space] <-> L-Histidine [periplasm]

34. Proton transport via diffusion (extracellular to periplasm)
   H+ [extracellular space] <-> H+ [periplasm]
   Genes: bin_26_metaspades__18_16

35. Hypoxanthine transport via diffusion (extracellular to periplasm)
   Hypoxanthine [extracellular space] <-> Hypoxanthine [periplasm]
   Genes: bin_26_metaspades__18_16

36. L-isoleucine transport via diffusion (extracellular to periplasm)
   L-Isoleucine [extracellular space] <-> L-Isoleucine [periplasm]
   Genes: bin_26_metaspades__18_16

37. Potassium transport via diffusion (extracellular to periplasm)
   Potassium [extracellular space] <-> Potassium [periplasm]
   Genes: bin_26_metaspades__18_16

38. Lactose transport via diffusion (extracellular to periplasm)
   Lactose [extracellular space] <-> Lactose [periplasm]

39. L-leucine transport via diffusion (extracellular to periplasm)
   L-Leucine [extracellular space] <-> L-Leucine [periplasm]
   Genes: bin_26_metaspades__18_16

40. L-lysine transport via diffusion (extracellular to periplasm)
   L-Lysine [extracellular space] <-> L-Lysine [periplasm]
   Genes: bin_26_metaspades__18_16

41. Melibiose transport via diffusion (extracellular to periplasm)
   Melibiose [extracellular space] <-> Melibiose [periplasm]

42. Methanol transport via diffusion (extracellular to periplasm)
   Methanol [extracellular space] <-> Methanol [periplasm]
   Genes: bin_26_metaspades__18_16

43. Magnesium (Mg+2) transport via diffusion (extracellular to periplasm)
   Magnesium [extracellular space] <-> Magnesium [periplasm]
   Genes: bin_26_metaspades__18_16

44. Manganese (Mn+2) transport via diffusion (extracellular to periplasm)
   Mn2+ [extracellular space] <-> Mn2+ [periplasm]
   Genes: bin_26_metaspades__18_16

45. Molybdate transport via diffusion (extracellular to periplasm)
   Molybdate [extracellular space] <-> Molybdate [periplasm]
   Genes: bin_26_metaspades__18_16

46. Sodium transport via diffusion (extracellular to periplasm)
   Sodium [extracellular space] <-> Sodium [periplasm]
   Genes: bin_26_metaspades__18_16

47. Ammonia transport via diffusion (extracellular to periplasm)
   Ammonium [extracellular space] <-> Ammonium [periplasm]
   Genes: bin_26_metaspades__18_16 (can also be spontaneous)

48. Nickel transport via diffusion (extracellular to periplasm)
   Nickel [extracellular space] <-> Nickel [periplasm]
   Genes: bin_26_metaspades__18_16

49. Nitrite transport via diffusion (extracellular to periplasm)
   Nitrite [extracellular space] <-> Nitrite [periplasm]
   Genes: bin_26_metaspades__18_16

50. Nitrate transport via diffusion (extracellular to periplasm)
   Nitrate [extracellular space] <-> Nitrate [periplasm]
   Genes: bin_26_metaspades__18_16

51. Nitric oxide transport via diffusion (extracellular to periplasm)
   Nitric oxide [extracellular space] <-> Nitric oxide [periplasm]

52. Ornithine transport via diffusion (extracellular to periplasm)
   Ornithine [extracellular space] <-> Ornithine [periplasm]

53. Phosphate transport via diffusion (extracellular to periplasm)
   Phosphate [extracellular space] <-> Phosphate [periplasm]
   Genes: bin_26_metaspades__18_16

54. Propionate transport via diffusion
   Propionate (n-C3:0) [extracellular space] <-> Propionate (n-C3:0) [periplasm]
   Genes: bin_26_metaspades__18_16

55. L-Prolinylglycine transport via diffusion (extracellular to periplasm)
   L-Prolinylglycine [extracellular space] <-> L-Prolinylglycine [periplasm]

56. Putrescine transport via diffusion (extracellular to periplasm)
   Putrescine [extracellular space] <-> Putrescine [periplasm]

57. Pyruvate transport via diffusion (extracellular to periplasm)
   Pyruvate [extracellular space] <-> Pyruvate [periplasm]
   Genes: bin_26_metaspades__18_16

58. Ribose transport via diffusion (extracellular to periplasm)
   D-Ribose [extracellular space] <-> D-Ribose [periplasm]

59. L-serine transport via diffusion (extracellular to periplasm)
   L-Serine [extracellular space] <-> L-Serine [periplasm]

60. Sulfate transport via diffusion (extracellular to periplasm)
   Sulfate [extracellular space] <-> Sulfate [periplasm]
   Genes: bin_26_metaspades__18_16

61. Succinate transport via diffusion (extracellular to periplasm)
   Succinate [extracellular space] <-> Succinate [periplasm]

62. Thiosulfate transport via diffusion (extracellular to periplasm)
   Thiosulfate [extracellular space] <-> Thiosulfate [periplasm]
   Genes: bin_26_metaspades__18_16

63. L-valine transport via diffusion (extracellular to periplasm)
   L-Valine [extracellular space] <-> L-Valine [periplasm]
   Genes: bin_26_metaspades__18_16

64. L-xylulose transport via diffusion (extracellular to periplasm)
   L-Xylulose [extracellular space] <-> L-Xylulose [periplasm]

65. Zinc (Zn+2) transport via diffusion (extracellular to periplasm)
   Zinc [extracellular space] <-> Zinc [periplasm]
   Genes: bin_26_metaspades__18_16